Cell wall biosynthesis in Streptococcus agalactiae str Gottschalk 999B
Subsystem of AGORA2 Streptococcus agalactiae str Gottschalk 999B, a genome-scale metabolic model of Streptococcus agalactiae str Gottschalk 999B, version 2.01. It holds 61 reactions and 35 genes.

reaction | equation | compartment | EC | gene rule | PMID
R07384 | CMP + 2 H+ + Plasmenylethanolamine ⇌ 1-Alkenyl-2-acylglycerol + CDP-ethanolamine(1-) | cytosol | - | mraY [WP_000480020.1] or SAG0216_RS112710 | -
CDP-glycerol polyglycerophosphate glycerophosphotransferase | N-Acetyl-beta-D-mannosaminyl-1,4-N-acetyl-D- glucosaminyldiphosphoundecaprenol + 45 CDPglycerol ⇌ 45 CMP + 45 H+ + Prenol-45n teichoic acid | cytosol | - | - | -
D-alanine-polyphosphoribitol ligase | 45 D-alanine + 45 ATP + Prenol-45n teichoic acid → 45 AMP + 45 H2O + 45 Diphosphate + Prenol-45n teichoic acid-alanine substituted | cytosol | - | SAG0216_RS113705 and (SAG0216_RS113710 or dltC [WP_000351975.1]) and SAG0216_RS113700 and SAG0216_RS113715 | -
Teichoic acid D-alanine substituted export | Peptidoglycan polymer (n-1 subunits) + Prenol-45n teichoic acid-alanine substituted ⇌ glycerol teichoic acid (n=45), linked, D-ala substituted + Undecaprenyl phosphate | cytosol | - | - | -
UDP-N-acetylglucosamine:undecaprenylphosphate N-acetylglucosamine -1-phosphate transferase | UDP-N-acetyl-alpha-D-glucosamine(2-) + Undecaprenyl phosphate → UMP + Undecaprenyl diphospho N-acetyl-glucosamine | cytosol | 2.7.8.33 | SAG0216_RS121635 | -
Minor teichoic acid synthesis (n=30) | H2O + 30 UDP-N-acetyl-D-galactosamine(2-) + 30 UDPglucose ⇌ minor teichoic acid (acetylgalactosamine glucose phosphate, n=30) + 30 UDP + 30 UMP | cytosol | - | - | -
phospho-N-acetylmuramoyl-pentapeptide-transferase (gamma-glutamate) | UDP-N-acetylmuramoyl-L-alanyl-gamma-D-glutamyl-L-lysyl-D-alanyl-D-alanine + Undecaprenyl phosphate → Undecaprenyl-diphospho-N-acetylmuramoyl-L-alanyl-gamma-D-glutamyl-L-lysyl-D-alanyl-D-alanine + UMP | cytosol | 2.7.8.13 | mraY [WP_000480020.1] or SAG0216_RS112710 | -
UDP-N-acetylglucosamine-N-acetylmuramyl-(pentapeptide)pyrophosphoryl-undecaprenol N-acetylglucosamine transferase | Undecaprenyl-diphospho-N-acetylmuramoyl-L-alanyl-gamma-D-glutamyl-L-lysyl-D-alanyl-D-alanine + UDP-N-acetyl-alpha-D-glucosamine(2-) → H+ + Undecaprenyl-diphospho-N-acetylmuramoyl-(N-acetylglucosamine)-L-alanyl-gamma-D-glutamyl-L-lysyl-D-alanyl-D-alanine + UDP | cytosol | 2.4.1.227 | SAG0216_RS121235 or QOR44_RS02635 [WP_000516700.1] | -
glutamine synthetase (uaaGgla) | ATP + Ammonium + Undecaprenyl-diphospho-N-acetylmuramoyl-(N-acetylglucosamine)-L-alanyl-gamma-D-glutamyl-L-lysyl-D-alanyl-D-alanine → ADP + H+ + phosphate + Undecaprenyl-diphospho-N-acetylmuramoyl-(N-acetylglucosamine)-L-alanyl-D-isoglutaminyl-L-lysyl-D-alanyl-D-alanine | cytosol | 6.3.1.2 | SAG0216_RS113835 | -
phospho-N-acetylmuramoyl-pentapeptide-transferase (meso-2,6-diaminopimelate) | Undecaprenyl phosphate + UDP-N-acetylmuramoyl-L-alanyl-D-glutamyl-meso-2,6-diaminopimeloyl-D-alanyl-D-alanine → Undecaprenyl-diphospho-N-acetylmuramoyl-L-alanyl-D-glutamyl-meso-2,6-diaminopimeloyl-D-alanyl-D-alanine + UMP | cytosol | 2.7.8.13 | mraY [WP_000480020.1] or SAG0216_RS112710 | -
UDP-N-acetylglucosamine-N-acetylmuramyl-(pentapeptide)pyrophosphoryl-undecaprenol N-acetylglucosamine transferase | UDP-N-acetyl-alpha-D-glucosamine(2-) + Undecaprenyl-diphospho-N-acetylmuramoyl-L-alanyl-D-glutamyl-meso-2,6-diaminopimeloyl-D-alanyl-D-alanine → H+ + Undecaprenyl-diphospho-N-acetylmuramoyl-(N-acetylglucosamine)-L-ala-D-glu-meso-2,6-diaminopimeloyl-D-ala-D-ala + UDP | cytosol | 2.4.1.227 | QOR44_RS02635 [WP_000516700.1] or SAG0216_RS121235 | -
glutamine synthetase (uaagmda) | ATP + Ammonium + Undecaprenyl-diphospho-N-acetylmuramoyl-(N-acetylglucosamine)-L-ala-D-glu-meso-2,6-diaminopimeloyl-D-ala-D-ala → ADP + H+ + phosphate + Undecaprenyl-diphospho-N-acetylmuramoyl-(N-acetylglucosamine)-L-alanyl-D-glutaminyl-meso-2,6-diaminopimeloyl-D-alanyl-D-alanine | cytosol | 6.3.1.2 | SAG0216_RS113835 | -
Peptidoglycan subunit synthesis | Peptidoglycan polymer (n-1 subunits) + H+ + Undecaprenyl-diphospho-N-acetylmuramoyl-(N-acetylglucosamine)-L-ala-D-glu-meso-2,6-diaminopimeloyl-D-ala-D-ala → Peptidoglycan polymer (n subunits) + CO2 + Undecaprenyl diphosphate | cytosol | - | SAG0216_RS118915 or SAG0216_RS112660 or SAG0216_RS115345 | -
undecaprenyl-diphosphatase | H2O + Undecaprenyl diphosphate → H+ + phosphate + Undecaprenyl phosphate | cytosol | 3.6.1.27 | WP_000905325.1 or SAG0216_RS121645 | -
Teichoic acid glucose substituted export | Peptidoglycan polymer (n-1 subunits) + Prenol-45n teichoic acid-glucose substituted ⇌ glycerol teichoic acid (n=45), linked, glucose substituted + Undecaprenyl phosphate | cytosol | - | - | -
Teichoic acid unsubstituted export | Peptidoglycan polymer (n-1 subunits) + Prenol-45n teichoic acid ⇌ glycerol teichoic acid (n=45), linked, unsubstituted + Undecaprenyl phosphate | cytosol | - | - | -
Polyglycerol-phosphate alpha-glucosyltransferase | Prenol-45n teichoic acid + 45 UDPglucose ⇌ 45 H+ + Prenol-45n teichoic acid-glucose substituted + 45 UDP | cytosol | - | - | -
Ethanolamine ammonia-lyase | Ethanolamine → Acetaldehyde + Ammonium | cytosol | 4.3.1.7 | WP_000572890.1 or SAG0216_RS112265 | -
glucosamine-1-phosphate N-acetyltransferase | Acetyl-CoA + D-Glucosamine 1-phosphate → N-Acetyl-D-glucosamine 1-phosphate + CoA + H+ | cytosol | 2.3.1.157 | 1105242.3.1169_5_4.peg | -
glutamine synthetase (uaaAgld) | ATP + Ammonium + Undecaprenyl-diphospho-N-acetylmuramoyl-(N-acetylglucosamine)-L-alanyl-D-glutamyl-L-lysyl-D-alanyl-D-alanine → ADP + H+ + phosphate + Undecaprenyl-diphospho-N-acetylmuramoyl-(N-acetylglucosamine)-L-alanyl-D-glutaminyl-L-lysyl-D-alanyl-D-alanine | cytosol | 6.3.1.2 | SAG0216_RS113835 | -
Hexadecanoyl(palmitoyl)-glycerol-3-phosphate O-acyltransferase | Glycerol 3-phosphate + fa6coa,Iso-C16:0 CoA Isohexadecanoyl-CoA ⇌ 1-hexadecanoyl-sn-glycerol 3-phosphate + CoA | cytosol | - | WP_001021324.1 or (SAG0216_RS112390 and SAG0216_RS116405) | -
isoheptadecanoyl-UDP-glucosyltransferase (monoglucosyl) | 1,2-Diisoheptadecanoyl-sn-glycerol + UDPglucose ⇌ H+ + Monoglucosyl-1,2 diisoheptadecanoylglycerol + UDP | cytosol | - | - | -
isoheptadecanoyl-UDP-glucosyltransferase (diglucosyl) | Monoglucosyl-1,2 diisoheptadecanoylglycerol + UDPglucose ⇌ Diglucosyl-1,2 diisoheptadecanoylglycerol + H+ + UDP | cytosol | - | - | -
isoheptadecanoyl-lipoteichoic acid synthesis (n=24), linked, unsubstituted | 24 CDPglycerol + Diglucosyl-1,2 diisoheptadecanoylglycerol ⇌ 24 CMP + 24 H+ + Isoheptadecanoyllipoteichoic acid (n=24), linked, unsubstituted | cytosol | 2.7.8.12 | - | -
Isoheptadecanoyl-lipoteichoic acid synthesis n=24 linked glucose substituted | Isoheptadecanoyllipoteichoic acid (n=24), linked, unsubstituted + 24 UDPglucose ⇌ 24 H+ + Isoheptadecanoyllipoteichoic acid (n=24), linked, glucose substituted + 24 UDP | cytosol | - | - | -
Isoheptadecanoyl-lipoteichoic acid synthesis n=24 unlinked D-alanine substituted | 24 D-alanine + 24 ATP + Isoheptadecanoyllipoteichoic acid (n=24), linked, unsubstituted → 24 AMP + 24 H2O + Isoheptadecanoyllipoteichoic acid (n=24), linked, D-alanine substituted + 24 Diphosphate | cytosol | - | SAG0216_RS113715 | -
isoheptadecanoyl-lipoteichoic acid synthesis (n=24), linked, N-acetylglucosamine substituted | Isoheptadecanoyllipoteichoic acid (n=24), linked, unsubstituted + 24 UDP-N-acetyl-alpha-D-glucosamine(2-) ⇌ 24 H+ + Isoheptadecanoyllipoteichoic acid (n=24), linked, N-acetyl-D-glucosamine + 24 UDP | cytosol | 2.7.8.- | SAG0216_RS121635 | -
phosphoglucosamine mutase | D-Glucosamine 1-phosphate ⇌ D-Glucosamine 6-phosphate | cytosol | 5.4.2.10 | 1105242.3.1028_3.peg | -
Stearoyl-glycerol-3-phosphate O-acyltransferase | Glycerol 3-phosphate + Stearoyl-CoA (n-C18:0CoA) → 1-octadecanoyl-sn-glycerol 3-phosphate + CoA | cytosol | - | WP_001021324.1 or (SAG0216_RS116405 and SAG0216_RS112390) | -
Stearoyl-UDP-glucosyltransferase monoglucosyl | 1,2-Diacyl-sn-glycerol (dioctadecanoyl, n-C18:0) + UDPglucose → H+ + Monoglucosyl-1,2 distearoylglycerol + UDP | cytosol | - | - | -
Stearoyl-UDP-glucosyltransferase diglucosyl | Monoglucosyl-1,2 distearoylglycerol + UDPglucose → Diglucosyl-1,2 distearoylglycerol + H+ + UDP | cytosol | - | - | -
stearoyl-lipoteichoic acid synthesis (n=24), linked, unsubstituted | 24 CDPglycerol + Diglucosyl-1,2 distearoylglycerol ⇌ 24 CMP + 24 H+ + Stearoyllipoteichoic acid (n=24), linked, unsubstituted | cytosol | 2.7.8.12 | - | -
Stearoyl-lipoteichoic acsd synthesis n=24 linked glucose substituted | Stearoyllipoteichoic acid (n=24), linked, unsubstituted + 24 UDPglucose ⇌ 24 H+ + Stearoyllipoteichoic acid (n=24), linked, glucose substituted + 24 UDP | cytosol | - | - | -
Stearoyl-lipoteichoic acid synthesis n=24 unlinked D-alanine substituted | 24 D-alanine + 24 ATP + Stearoyllipoteichoic acid (n=24), linked, unsubstituted → 24 AMP + 24 H2O + 24 Diphosphate + Stearoyllipoteichoic acid (n=24), linked, D-alanine substituted | cytosol | - | SAG0216_RS113715 | -
stearoyl-lipoteichoic acid synthesis (n=24), linked, N-acetylglucosamine substituted | Stearoyllipoteichoic acid (n=24), linked, unsubstituted + 24 UDP-N-acetyl-alpha-D-glucosamine(2-) ⇌ 24 H+ + Stearoyllipoteichoic acid (n=24), linked, N-acetyl-D-glucosamine + 24 UDP | cytosol | 2.7.8.- | SAG0216_RS121635 | -
Tetradecanoyl-CoA(myristoyl)-glycerol-3-phosphate O-acyltransferase | Glycerol 3-phosphate + Tetradecanoyl-CoA (n-C14:0CoA) ⇌ 1-tetradecanoyl-sn-glycerol 3-phosphate + CoA | cytosol | - | WP_001021324.1 or (SAG0216_RS112390 and SAG0216_RS116405) | -
DTDP-4-Dehydrorhamnose 3, 5-Epimerase | dTDP-4-dehydro-6-deoxy-alpha-D-glucose(2-) → dTDP-4-dehydro-6-deoxy-L-mannose(2-) | cytosol | 5.1.3.13 | SAG0216_RS118765 or WP_000139158.1 | -
anteisoheptadecanoyl-lipoteichoic acid synthesis (n=24), linked, unsubstituted | 24 CDPglycerol + Diglucosyl-1,2 dianteisoheptadecanoylglycerol ⇌ Anteisoheptadecanoyllipoteichoic acid (n=24), linked, unsubstituted + 24 CMP + 24 H+ | cytosol | 2.7.8.12 | - | -
Anteisoheptadecanoyl-lipoteichoic acid synthesis n=24 linked glucose substituted | Anteisoheptadecanoyllipoteichoic acid (n=24), linked, unsubstituted + 24 UDPglucose ⇌ Anteisoheptadecanoyllipoteichoic acid (n=24), linked, glucose substituted + 24 H+ + 24 UDP | cytosol | - | - | -
Anteisoheptadecanoyl-lipoteichoic acid synthesis n=24 unlinked D-alanine substituted | Anteisoheptadecanoyllipoteichoic acid (n=24), linked, unsubstituted + 24 D-alanine + 24 ATP → Anteisoheptadecanoyllipoteichoic acid (n=24), linked, D-alanine substituted + 24 AMP + 24 H2O + 24 Diphosphate | cytosol | - | SAG0216_RS113715 | -
anteisoheptadecanoyl-lipoteichoic acid synthesis (n=24), linked, N-acetylglucosamine substituted | Anteisoheptadecanoyllipoteichoic acid (n=24), linked, unsubstituted + 24 UDP-N-acetyl-alpha-D-glucosamine(2-) ⇌ Anteisoheptadecanoyllipoteichoic acid (n=24), linked, N-acetyl-D-glucosamine + 24 H+ + 24 UDP | cytosol | 2.7.8.- | SAG0216_RS121635 | -
Myristoyl-lipoteichoic acid synthesis n=24 unlinked D-alanine substituted | 24 D-alanine + 24 ATP + Myristoyllipoteichoic acid (n=24), linked, unsubstituted → 24 AMP + 24 H2O + Myristoyllipoteichoic acid (n=24), linked, D-alanine substituted + 24 Diphosphate | cytosol | - | SAG0216_RS113715 | -
Palmitoyl-lipoteichoic acid synthesis n=24 unlinked D-alanine substituted | 24 D-alanine + 24 ATP + Palmitoyllipoteichoic acid (n=24), linked, unsubstituted → 24 AMP + 24 H2O + Palmitoyllipoteichoic acid (n=24), linked, D-alanine substituted + 24 Diphosphate | cytosol | - | SAG0216_RS113715 | -
Anteisopentadecanoyl-lipoteichoic acid synthesis n=24 unlinked D-alanine substituted | Anteisopentadecanoyllipoteichoic acid (n=24), linked, unsubstituted + 24 D-alanine + 24 ATP → Anteisopentadecanoyllipoteichoic acid (n=24), linked, D-alanine substituted + 24 AMP + 24 H2O + 24 Diphosphate | cytosol | - | SAG0216_RS113715 | -
Isotetradecanoyl-lipoteichoic acid synthesis n=24 unlinked D-alanine substituted | 24 D-alanine + 24 ATP + Isotetradecanoyllipoteichoic acid (n=24), linked, unsubstituted → 24 AMP + 24 H2O + Isotetradecanoyllipoteichoic acid (n=24), linked, D-alanine substituted + 24 Diphosphate | cytosol | - | SAG0216_RS113715 | -
Isopentadecanoyl-lipoteichoic acid synthesis n=24 unlinked D-alanine substituted | 24 D-alanine + 24 ATP + Isopentadecanoyllipoteichoic acid (n=24), linked, unsubstituted → 24 AMP + 24 H2O + Isopentadecanoyllipoteichoic acid (n=24), linked, D-alanine substituted + 24 Diphosphate | cytosol | - | SAG0216_RS113715 | -
Isohexadecanoyl-lipoteichoic acid synthesis n=24 unlinked D-alanine substituted | 24 D-alanine + 24 ATP + Isohexadecanoyllipoteichoic acid (n=24), linked, unsubstituted → 24 AMP + 24 H2O + Isohexadecanoyllipoteichoic acid (n=24), linked, D-alanine substituted + 24 Diphosphate | cytosol | - | SAG0216_RS113715 | -
myristoyl-lipoteichoic acid synthesis (n=24), linked, N-acetylglucosamine substituted | Myristoyllipoteichoic acid (n=24), linked, unsubstituted + 24 UDP-N-acetyl-alpha-D-glucosamine(2-) ⇌ 24 H+ + Myristoyllipoteichoic acid (n=24), linked, N-acetyl-D-glucosamine + 24 UDP | cytosol | 2.7.8.- | SAG0216_RS121635 | -
palmitoyl-lipoteichoic acid synthesis (n=24), linked, N-acetylglucosamine substituted | Palmitoyllipoteichoic acid (n=24), linked, unsubstituted + 24 UDP-N-acetyl-alpha-D-glucosamine(2-) ⇌ 24 H+ + Palmitoyllipoteichoic acid (n=24), linked, N-acetyl-D-glucosamine + 24 UDP | cytosol | 2.7.8.- | SAG0216_RS121635 | -
anteisopentadecanoyl-lipoteichoic acid synthesis (n=24), linked, N-acetylglucosamine substituted | Anteisopentadecanoyllipoteichoic acid (n=24), linked, unsubstituted + 24 UDP-N-acetyl-alpha-D-glucosamine(2-) ⇌ Anteisopentadecanoyllipoteichoic acid (n=24), linked, N-acetyl-D-glucosamine + 24 H+ + 24 UDP | cytosol | 2.7.8.- | SAG0216_RS121635 | -
isotetradecanoyl-lipoteichoic acid synthesis (n=24), linked, N-acetylglucosamine substituted | Isotetradecanoyllipoteichoic acid (n=24), linked, unsubstituted + 24 UDP-N-acetyl-alpha-D-glucosamine(2-) ⇌ 24 H+ + Isotetradecanoyllipoteichoic acid (n=24), linked, N-acetyl-D-glucosamine + 24 UDP | cytosol | 2.7.8.- | SAG0216_RS121635 | -
isopentadecanoyl-lipoteichoic acid synthesis (n=24), linked, N-acetylglucosamine substituted | Isopentadecanoyllipoteichoic acid (n=24), linked, unsubstituted + 24 UDP-N-acetyl-alpha-D-glucosamine(2-) ⇌ 24 H+ + Isopentadecanoyllipoteichoic acid (n=24), linked, N-acetyl-D-glucosamine + 24 UDP | cytosol | 2.7.8.- | SAG0216_RS121635 | -
isohexadecanoyl-lipoteichoic acid synthesis (n=24), linked, N-acetylglucosamine substituted | Isohexadecanoyllipoteichoic acid (n=24), linked, unsubstituted + 24 UDP-N-acetyl-alpha-D-glucosamine(2-) ⇌ 24 H+ + Isohexadecanoyllipoteichoic acid (n=24), linked, N-acetyl-D-glucosamine + 24 UDP | cytosol | 2.7.8.- | SAG0216_RS121635 | -
UDP-N-acetylenolpyruvoylglucosamine reductase | H+ + NADPH + UDP-N-acetyl-3-O-(1-carboxyvinyl)-D-glucosamine → NADP+ + UDP-N-acetylmuramate | cytosol | 1.1.1.158 | murB [WP_000598027.1] or SAG0216_RS118250 | -
UDP-N-acetylmuramoyl-L-alanine synthetase | L-alanine + ATP + UDP-N-acetylmuramate → ADP + H+ + phosphate + UDP-N-acetylmuramoyl-L-alanine | cytosol | 6.3.2.8 | SAG0216_RS115120 | -
UDP-N-acetylmuramoyl-L-alanyl-D-glutamate synthetase | ATP + D-Glutamate + UDP-N-acetylmuramoyl-L-alanine → ADP + H+ + phosphate + UDP-N-acetylmuramoyl-L-alanyl-D-glutamate | cytosol | 6.3.2.9 | WP_000849675.1 or SAG0216_RS121240 | -
UDP-N-acetylmuramoyl-L-alanyl-D-glutamate:L-lysine ligase | ATP + L-lysine + UDP-N-acetylmuramoyl-L-alanyl-D-glutamate ⇌ ADP + H+ + phosphate + UDP-N-acetylmuramoyl-L-alanyl-alpha-D-glutamyl-L-lysine | cytosol | - | SAG0216_RS119395 or WP_000412413.1 | -
UDP-N-acetylmuramoyl-L-alanyl-D-glutamyl-meso-2,6-diaminopimelate synthetase | meso-2,6-Diaminoheptanedioate + ATP + UDP-N-acetylmuramoyl-L-alanyl-D-glutamate → ADP + H+ + phosphate + UDP-N-acetylmuramoyl-L-alanyl-D-gamma-glutamyl-meso-2,6-diaminopimelate | cytosol | 6.3.2.13 | - | -
UDP-N-acetylmuramoyl-L-alanyl-D-glutamyl-meso-2,6-diaminopimeloyl-D-alanyl-D-alanine synthetase | D-Alanyl-D-alanine + ATP + UDP-N-acetylmuramoyl-L-alanyl-D-gamma-glutamyl-meso-2,6-diaminopimelate → ADP + H+ + phosphate + UDP-N-acetylmuramoyl-L-alanyl-D-glutamyl-meso-2,6-diaminopimeloyl-D-alanyl-D-alanine | cytosol | 6.3.2.15 | - | -
Undecaprenyl diphosphate synthase | Farnesyl diphosphate + 8 Isopentenyl diphosphate → 8 Diphosphate + Undecaprenyl diphosphate | cytosol | 2.5.1.31 | SAG0216_RS113390 | -
URFGTT | 2-Octaprenyl-6-methoxy-1,4-benzoquinone + S-Adenosyl-L-methionine → 2-Octaprenyl-3-methyl-6-methoxy-1,4-benzoquinone + S-Adenosyl-L-homocysteine + H+ | cytosol | 2.1.1.- | 1105242.3.35_13.peg or 1105242.3.37_13.peg | -